Cardiolipin Biosynthesis CL(14:0/18:0/18:1(11Z)/18:3(9Z,12Z,15Z)) (SMP0096715, PW097738)

Organism: Drosophila melanogaster
Category: Metabolic

Summary:
Cardiolipin (CL) is an important component of the inner mitochondrial membrane where it constitutes about 20% of the total lipid composition. It is essential for the optimal function of numerous enzymes that are involved in mitochondrial energy metabolism (Wikipedia). Cardiolipin biosynthesis occurs mainly in the mitochondria, but there also exists an alternative synthesis route for CDP-diacylglycerol that takes place in the endoplasmic reticulum. This second route may supplement this pathway. All membrane-localized enzymes are coloured dark green in the image. First, dihydroxyacetone phosphate (or glycerone phosphate) from glycolysis is used by the cytosolic enzyme glycerol-3-phosphate dehydrogenase [NAD(+)] to synthesize sn-glycerol 3-phosphate. Second, the mitochondrial outer membrane enzyme glycerol-3-phosphate acyltransferase esterifies an acyl-group to the sn-1 position of sn-glycerol 3-phosphate to form 1-acyl-sn-glycerol 3-phosphate (lysophosphatidic acid or LPA). Third, the enzyme 1-acyl-sn-glycerol-3-phosphate acyltransferase converts LPA into phosphatidic acid (PA or 1,2-diacyl-sn-glycerol 3-phosphate) by esterifying an acyl-group to the sn-2 position of the glycerol backbone. PA is then transferred to the inner mitochondrial membrane to continue cardiolipin synthesis. Fourth, magnesium-dependent phosphatidate cytidylyltransferase catalyzes the conversion of PA into CDP-diacylglycerol. Fifth, CDP-diacylglycerol--glycerol-3-phosphate 3-phosphatidyltransferase synthesizes phosphatidylglycerophosphate (PGP). Sixth, phosphatidylglycerophosphatase and protein-tyrosine phosphatase dephosphorylates PGP to form phosphatidylglycerol (PG). Last, cardiolipin synthase catalyzes the synthesis of cardiolipin by transferring a phosphatidyl group from a second CDP-diacylglycerol to PG. It requires a divalent metal cation cofactor.

Steps:
1. NADH + Dihydroxyacetone phosphate + Hydrogen Ion => NAD + Glycerol 3-phosphate; catalysed by Glycerol-3-phosphate dehydrogenase [NAD(+)], cytoplasmic (Gpdh)
2. Tetradecanoyl-CoA + Glycerol 3-phosphate => Coenzyme A + LPA(14:0/0:0); catalysed by BcDNA.GH07066 (mino)
3. Stearoyl-CoA + LPA(14:0/0:0) => Coenzyme A + PA(14:0/18:0); catalysed by 1-acyl-sn-glycerol-3-phosphate acyltransferase (Agpat1)
4. Transport: PA(14:0/18:0) [Mitochondrial Outer Membrane] => PA(14:0/18:0) [Mitochondrial Inner Membrane]
5. Cytidine triphosphate + PA(14:0/18:0) => CDP-DG(14:0/18:0) + Pyrophosphate; catalysed by Phosphatidate cytidylyltransferase (CdsA-RA); EC 2.7.7.41
6. CDP-DG(14:0/18:0) + Glycerol 3-phosphate => Cytidine monophosphate + PGP(14:0/18:0); catalysed by CDP-diacylglycerol--glycerol-3-phosphate 3-phosphatidyltransferase (PL D); EC 2.7.8.5
7. Water + PGP(14:0/18:0) => PG(14:0/18:0) + Phosphate; catalysed by Phosphatidylglycerophosphatase and protein-tyrosine phosphatase 1 (PTPMT1)
8. CDP-DG(18:1(11Z)/18:3(9Z,12Z,15Z)) + PG(14:0/18:0) => Cytidine monophosphate + CL(14:0/18:0/18:1(11Z)/18:3(9Z,12Z,15Z)); catalysed by Probable cardiolipin synthase (CMP-forming) (CLS)

Linked pathways:
Glycolysis via Dihydroxyacetone phosphate

Proteins:
Phosphatidate cytidylyltransferase (CdsA-RA, B6IDT4); BcDNA.GH07066 (mino, Q9Y137); 1-acyl-sn-glycerol-3-phosphate acyltransferase (Agpat1, Q9VYJ4); Glycerol-3-phosphate dehydrogenase [NAD(+)], cytoplasmic (Gpdh, Q9VML0); CDP-diacylglycerol--glycerol-3-phosphate 3-phosphatidyltransferase (PL D, Q9VE36); Phosphatidylglycerophosphatase and protein-tyrosine phosphatase 1 (PTPMT1, Q9VCI6); Probable cardiolipin synthase (CMP-forming) (CLS, Q9VBN4)

Metabolites:
CDP-DG(14:0/18:0); CDP-DG(18:1(11Z)/18:3(9Z,12Z,15Z)); CL(14:0/18:0/18:1(11Z)/18:3(9Z,12Z,15Z)); Coenzyme A; Cytidine monophosphate; Cytidine triphosphate; Dihydroxyacetone phosphate; Glycerol 3-phosphate; Hydrogen Ion; LPA(14:0/0:0); NAD; NADH; PA(14:0/18:0); PG(14:0/18:0); PGP(14:0/18:0); Phosphate; Pyrophosphate; Stearoyl-CoA; Tetradecanoyl-CoA; Water